694055.4 (emmamglass/ProbioticsAndWomensHealth): Lysine biosynthesis
Organism: Ornithinibacillus contaminans
13 reactions and 27 genes.
The model file names no subsystems; reactions are grouped by the subsystem or pathway that their identifiers have in BiGG, VMH, KEGG or MetaCyc, so a group may be only a fragment of its pathway.
Identifiers like spat:A0O21_01090 are KEGG genes, often of other species, which seem to stand in for this genome's matching genes.

reaction | equation | compartment | EC | gene rule | PMID
rxn01973_c: N-Succinyl-LL-2,6-diaminoheptanedioate amidohydrolase | N-Succinyl-L-2,6-diaminopimelate + H2O ⇌ LL-2,6-Diaminopimelate + Succinate | cytosol | 3.5.1.18 | spat:A0O21_01090 or ths:TES1_1613 or lacy:A4V08_35160 or bthv:CQJ30_15725 or lgn:ABM34_03045 | -
rxn27789_c: DAPE | LL-2,6-Diaminopimelate ⇌ meso-2,6-Diaminopimelate | cytosol | 5.1.1.7 | vhl:BME96_12285 | -
rxn02011_c: Udp-N-Acetylmuramoyl-L-Alanyl-D-Glutamate:(L)-Meso-2,6-Diaminoheptanedioate Gamma-Ligase (Adp-Forming) | ATP + meso-2,6-Diaminopimelate + UDP-N-acetylmuramoyl-L-alanyl-D-glutamate → UDP-N-acetylmuramoyl-L-alanyl-D-gamma-glutamyl-meso-2-6-diaminopimelate + ADP + Phosphate + H+ | cytosol | 6.3.2.13 | ppla:BBI15_10680 or vil:CFK37_03485 or aoe:Clos_0298 or ocn:CUC15_08715 | -
rxn13914_c: UDP-N-acetylmuramoyl-L-alanyl-D-glutamyl-meso-2,6-diaminopimeloyl-D-alanyl-D-alanine synthetase | Ala-Ala + ATP + UDP-N-acetylmuramoyl-L-alanyl-D-gamma-glutamyl-meso-2-6-diaminopimelate ⇌ UDP-N-acetylmuramoyl-L-alanyl-D-glutamyl-6-carboxy-L-lysyl-D-alanyl- D-alanine + ADP + Phosphate + H+ | cytosol | 6.3.2.10, 6.3.2.15 | ocn:CUC15_08720 or mmc:Mmcs_4665 or slac:SKTS_14590 or halk:CUU95_12670 or hmo:HM1_1592 | -
rxn27788_c: DAP-decarboxylase | H+ + meso-2,6-Diaminopimelate → CO2 + L-Lysine | cytosol | 4.1.1.20 | vhl:BME96_09490 | -
rxn24414_c: Ll-Dap Aminotransferase | 2-Oxoglutarate + LL-2,6-Diaminopimelate → H2O + L-Glutamate + H+ + tetrahydrodipicolinate | cytosol | 2.6.1.83 | vne:CFK40_18820 | -
rxn17384_c: 2-Aminoadipic Aminotransferase | L-2-Aminoadipate + 2-Oxoglutarate ⇌ 2-Oxoadipate + L-Glutamate | cytosol | 2.6.1.39 | cck:Ccar_08480 or cdrk:B9W14_12950 or dor:Desor_4581 or cst:CLOST_1932 or dgi:Desgi_0526 | -
rxn03086_c: Acetyl-L,L-diaminopimelate aminotransferase | N-acetyl-LL-2,6-diaminopimelate + 2-Oxoglutarate ⇌ L-Glutamate + L-2-Acetamido-6-oxopimelate | cytosol | 2.6.1.- | vir:X953_12800 | -
rxn03030_c: Acetyl-CoA:L-2,3,4,5-tetrahydrodipicolinate N2-acetyltransferase | tetrahydrodipicolinate + H2O + Acetyl-CoA ⇌ L-2-Acetamido-6-oxopimelate + CoA | cytosol | 2.3.1.89 | vhl:BME96_11550 | -
rxn03031_c: Succinyl-Coa:2,3,4,5-Tetrahydropyridine-2,6-Dicarboxylate N-Succinyltransferase | H2O + Succinyl-CoA + tetrahydrodipicolinate ⇌ N-Succinyl-L-2-amino-6-oxopimelate + CoA | cytosol | 2.3.1.117 | cfm:BJL90_10860 | -
rxn27816_c: (S)-2,3,4,5-tetrahydropyridine-2,6-dicarboxylate:NAD(P)+ oxidoreductase | NAD + tetrahydrodipicolinate ⇌ Dihydrodipicolinate + NADH + H+ | cytosol | 1.3.1.26 | vir:X953_10965 | -
rxn27815_c: (S)-2,3,4,5-tetrahydropyridine-2,6-dicarboxylate:NAD(P)+ oxidoreductase | NADP + tetrahydrodipicolinate ⇌ NADPH + H+ + Dihydrodipicolinate | cytosol | 1.3.1.26 | vir:X953_10965 | -
rxn01972_c: N6-Acetyl-LL-2,6-diaminoheptanedioate amidohydrolase | N-acetyl-LL-2,6-diaminopimelate + H2O ⇌ LL-2,6-Diaminopimelate + Acetate | cytosol | 3.5.1.47 | vir:X953_12735 | -